iSS1393 (opencobra/cobratoolbox): genome-scale metabolic model of Mus musculus
File iSS1393.mat in the GitHub repository opencobra/cobratoolbox.

The model has 4091 reactions, 2950 metabolites and 1778 genes. Metabolites by compartment: cytosol 1029, extracellular space 467, mitochondrion 394, Golgi apparatus 281, endoplasmic reticulum 235, lysosome 219, peroxisome 143, nucleus 95, compartment u 87.

Subsystems (reactions, genes):
- Transport, Extracellular: 621, 172
- Exchange/ demand: 586, 0
- Transport, Mitochondrial: 191, 30
- Nucleotides: 164, 104
- Carnitine shuttle: 111, 6
- N-Glycan Biosynthesis: 108, 36
- Transport, Endoplasmic Reticular: 105, 5
- Transport, Lumen: 104, 34
- Transport, Peroxisomal: 80, 1
- Sphingolipid Metabolism: 79, 39
- Transport, Golgi Apparatus: 78, 12
- Transport, Lysosomal: 75, 27
- Keratan sulfate degradation: 75, 11
- Inositol Phosphate Metabolism: 64, 59
- Transport, Nuclear: 62, 0
- Keratan sulfate biosynthesis: 59, 21
- R Group Synthesis: 50, 0
- Folate Metabolism: 50, 10
- Glycerophospholipid Metabolism: 47, 47
- Tyrosine metabolism: 46, 34
- Chondroitin / heparan sulfate biosynthesis: 45, 41
- Chondroitin sulfate degradation: 44, 10
- Cholesterol Metabolism: 43, 27
- Tryptophan metabolism: 42, 43
- Steroid Metabolism: 42, 26
- Fatty Acid Metabolism: 42, 17
- Bile Acid Biosynthesis: 41, 17
- Fatty acid activation: 37, 9
- Glycosylphosphatidylinositol (GPI)-anchor biosynthesis: 36, 23
- Arginine and Proline Metabolism: 33, 31
- Vitamin A Metabolism: 32, 12
- Blood Group Biosynthesis: 31, 8
- Glycine, Serine, and Threonine Metabolism: 30, 24
- Valine, Leucine, and Isoleucine Metabolism: 30, 28
- Glycolysis/Gluconeogenesis: 29, 61
- Fatty acid oxidation: 29, 5
- Pyruvate Metabolism: 27, 31
- Heparan sulfate degradation: 27, 6
- Eicosanoid Metabolism: 25, 24
- Fatty acid elongation: 25, 5
- Aminosugar Metabolism: 24, 23
- Urea cycle/amino group metabolism: 24, 19
- NAD Metabolism: 23, 15
- Lysine Metabolism: 22, 31
- Starch and Sucrose Metabolism: 21, 23
- Cysteine Metabolism: 19, 9
- Fatty acid oxidation, peroxisome: 19, 6
- Pyrimidine Catabolism: 18, 13
- Pentose Phosphate Pathway: 18, 16
- Citric Acid Cycle: 17, 26
- N-Glycan Degradation: 16, 15
- Fructose and Mannose Metabolism: 16, 29
- Vitamin D: 14, 3
- Ubiquinone Biosynthesis: 14, 4
- Glyoxylate and Dicarboxylate Metabolism: 14, 27
- O-Glycan Biosynthesis: 13, 7
- Triacylglycerol Synthesis: 13, 24
- Ascorbate and Aldarate Metabolism: 13, 12
- Pentose and Glucuronate Interconversions: 12, 5
- Selenoamino acid metabolism: 12, 17
- Alanine and Aspartate Metabolism: 12, 13
- Biotin Metabolism: 12, 2
- Food processing, Lumen: 12, 0
- Miscellaneous: 12, 18
- CYP Metabolism: 12, 9
- Galactose metabolism: 12, 19
- beta-Alanine metabolism: 11, 20
- Glutathione Metabolism: 11, 14
- Histidine Metabolism: 11, 21
- Propanoate Metabolism: 10, 11
- Heme Biosynthesis: 10, 8
- Glutamate metabolism: 10, 13
- Purine Catabolism: 10, 4
- IMP Biosynthesis: 10, 6
- Nucleic acid degradation: 9, 1
- Dipeptide Degradation: 9, 6
- Phenylalanine metabolism: 9, 12
- Oxidative Phosphorylation: 9, 83
- Tetrahydrobiopterin: 9, 5
- Vitamin B6 Metabolism: 9, 4
- Pyrimidine Biosynthesis: 8, 6
- C5-Branched dibasic acid metabolism: 8, 3
- Taurine and hypotaurine metabolism: 7, 5
- Limonene and pinene degradation: 6, 13
- ROS Detoxification: 6, 4
- CoA Biosynthesis: 6, 7
- Thiamine Metabolism: 6, 2
- Methionine Metabolism: 5, 11
- Alkaloid biosynthesis II: 5, 5
- Nucleotide Sugar Metabolism: 5, 2
- Hyaluronan Metabolism: 5, 6
- CoA Catabolism: 4, 3
- Butanoate Metabolism: 3, 9
- Riboflavin Metabolism: 3, 3
- Salvage Pathway: 3, 2
- D-alanine metabolism: 3, 3
- Heme Degradation: 2, 4
- Vitamin B12 Metabolism: 2, 1
- D-arg and D-orn metabolism: 2, 1
- Others: 2, 0
- Unassigned: 1, 0
- Tyr, Phe, Trp Biosynthesis: 1, 1
- Stilbene, coumarine and lignin biosynthesis: 1, 1
- Biomass: 1, 0

Biomass reaction Biomass reaction mm 1 no glygln: 43.153 H2O + 43.153 ATP(4-) + 0.564 L-Leucine + 0.386 L-Glutamate + 0.359 L-Aspartate + 0.033 AMP + 0.0148 dAMP + 0.0551 CMP + 0.6 L-Alanine + 0.2881 L-Asparagine + 0.145 L-Cysteine + 0.322 L-Glutamine + 0.538 Glycine + 0.324 L-Isoleucine + 0.219 L-Phenylalanine + 0.43 L-Serine + 0.386 L-Threonine + 0.377 L-Arginine + 0.57 L-Lysine + 0.138 L-Methionine + 0.143 L-Histidine + 0.01 1-phosphatidyl-1D-myo-inositol(1-) + 0.069 Phosphatidylcholine + 0.026 phosphatidylethanolamine + 0.018 cholesterol + 0.001 phosphatidylglycerol(1-) + 0.003 cardiolipin + 0.0099 dCMP + 0.0099 dGMP + 0.0148 dTMP + 0.0624 GMP + 0.033 UMP + 0.313 L-Proline + 0.182 L-Tyrosine + 0.044 L-Tryptophan + 0.003 phosphatidylserine + 0.008 sphingomyelin betaine + 0.416 L-Valine => 43.153 ADP + 43.153 proton + 43.153 hydrogenphosphate